Threonine and Lysine Metabolism in an organism or community that the file does not name
Subsystem of SRR9222112.asm1 (Gibbons-Lab/2021_microbiome_course_data), a genome-scale metabolic model of an organism or community that the file does not name. It holds 16 reactions and 21 genes.
The model file names no subsystems; reactions are grouped by the subsystem or pathway that their identifiers have in BiGG, VMH, KEGG or MetaCyc, so a group may be only a fragment of its pathway.

1. Aminopropanol dehydrogenase reversible, EC 1.1.1.75, 2.3.1.37
   Aminoacetone + H+ + Nicotinamide adenine dinucleotide - reduced <=> 1-Aminopropan-2-ol + Nicotinamide adenine dinucleotide  (cytosol)
   Genes: k79_32_30

2. Aspartate kinase, EC 2.7.2.4
   L-Aspartate + ATP <=> 4-Phospho-L-aspartate + ADP  (cytosol)
   Genes: k79_24_27 or k79_76_16

3. Aspartate-semialdehyde dehydrogenase, EC 1.2.1.11
   L-Aspartate 4-semialdehyde + Nicotinamide adenine dinucleotide phosphate + Phosphate <=> 4-Phospho-L-aspartate + H+ + Nicotinamide adenine dinucleotide phosphate - reduced  (cytosol)
   Genes: k79_24_26 or k79_76_15

4. L-allo-threonine dehydrogenase, EC 1.1.1.381
   L-Allo-threonine + Nicotinamide adenine dinucleotide phosphate <=> L-2-Amino-3-oxobutanoate + H+ + Nicotinamide adenine dinucleotide phosphate - reduced  (cytosol)

5. Homoserine dehydrogenase (NADPH), EC 1.1.1.3
   L-Homoserine + Nicotinamide adenine dinucleotide phosphate <=> L-Aspartate 4-semialdehyde + H+ + Nicotinamide adenine dinucleotide phosphate - reduced  (cytosol)
   Genes: k79_76_16

6. Dihydrodipicolinate synthase
   L-Aspartate 4-semialdehyde + Pyruvate => 2,3-Dihydrodipicolinate + 2 H2O + H+  (cytosol)
   Genes: k79_109_26 or k79_24_28 or k79_76_14

7. Dihydrodipicolinate reductase (NADPH), EC 1.3.1.26
   2,3-Dihydrodipicolinate + H+ + Nicotinamide adenine dinucleotide phosphate - reduced => Nicotinamide adenine dinucleotide phosphate + 2,3,4,5-Tetrahydrodipicolinate  (cytosol)
   Genes: k79_51_22 or k79_76_13

8. Tetrahydrodipicolinate succinylase, EC 2.3.1.117
   H2O + Succinyl-CoA + 2,3,4,5-Tetrahydrodipicolinate => Coenzyme A + N-Succinyl-2-L-amino-6-oxoheptanedioate  (cytosol)
   Genes: k79_76_12

9. Succinyldiaminopimelate transaminase, EC 2.6.1.17
   2-Oxoglutarate + N-Succinyl-LL-2,6-diaminoheptanedioate <=> L-Glutamate + N-Succinyl-2-L-amino-6-oxoheptanedioate  (cytosol)
   Genes: k79_46_20 or k79_54_2 or k79_97_12

10. Phospho-L-threonine phosphatase (periplasmic), EC 3.1.3
   H2O + L-Threonine O-3-phosphate => Phosphate + L-Threonine  (periplasm)
   Genes: k79_32_92

11. Succinyl-diaminopimelate desuccinylase, EC 3.5.1.18
   H2O + N-Succinyl-LL-2,6-diaminoheptanedioate => LL-2,6-Diaminoheptanedioate + Succinate  (cytosol)

12. Diaminopimelate epimerase, EC 5.1.1.7
   LL-2,6-Diaminoheptanedioate <=> Meso-2,6-Diaminoheptanedioate  (cytosol)
   Genes: k79_8_14

13. Diaminopimelate decarboxylase, EC 4.1.1.20
   Meso-2,6-Diaminoheptanedioate + H+ => CO2 + L-Lysine  (cytosol)
   Genes: k79_76_17

14. Lysine decarboxylase, EC 4.1.1.18
   H+ + L-Lysine => 1,5-Diaminopentane + CO2  (cytosol)
   Genes: k79_104_12

15. Threonine aldolase, EC 4.1.2.48, 4.1.2.5
   L-Threonine => Acetaldehyde + Glycine  (cytosol)
   Genes: k79_125_21 or k79_22_13 or k79_75_15

16. L-allo-Threonine Aldolase
   L-Allo-threonine => Acetaldehyde + Glycine  (cytosol)
   Genes: k79_22_13 or k79_75_15